workspaceTestingODEs (franciscozorrilla/Chalmers-iGEM2018): One carbon pool by folate
Organism: an organism or community that the file does not name
4 reactions.
The model file names no subsystems; reactions are grouped by the subsystem or pathway that their identifiers have in BiGG, VMH, KEGG or MetaCyc, so a group may be only a fragment of its pathway.

1. 5-methyltetrahydrofolate:NADP+ oxidoreductase
   NADP+ + 5-Methyltetrahydrofolate <=> 5,10-Methylenetetrahydrofolate + NADPH  (c_msi)

2. 5-methyltetrahydrofolate:NAD+ oxidoreductase
   NAD+ + 5-Methyltetrahydrofolate <=> 5,10-Methylenetetrahydrofolate + NADH  (c_msi)

3. 5,6,7,8-tetrahydrofolate:NADP+ oxidoreductase
   NADP+ + 5,6,7,8-Tetrahydrofolate <=> 7,8-Dihydrofolate + NADPH  (c_msi)

4. 5,6,7,8-tetrahydrofolate:NAD+ oxidoreductase
   NAD+ + 5,6,7,8-Tetrahydrofolate <=> 7,8-Dihydrofolate + NADH  (c_msi)